One subsystem of AGORA2 Streptococcus agalactiae GB00557, a genome-scale metabolic model of Streptococcus agalactiae GB00557, version 2.01: 5 reactions and 10 genes.

1. acetolactate decarboxylase, EC 4.1.1.5
   (S)-2-Acetolactate + H+ -> (R)-Acetoin + CO2  (cytosol)
   Genes: WP_000005481.1 or SAG0329_RS115725

2. acetoin dehydrogenase complex, EC 2.3.1.190
   (R)-Acetoin + CoA + NAD+ <-> Acetaldehyde + Acetyl-CoA + H+ + NADH  (cytosol)
   Genes: SAG0329_RS110855 and SAG0329_RS110850 and SAG0329_RS110840 and SAG0329_RS110845

3. R R butanediol dehydrogenase, EC 1.1.1.4
   R R 2 3 Butanediol + NAD+ <-> (R)-Acetoin + H+ + NADH  (cytosol)
   Genes: SAG0329_RS114010

4. acetoacetyl-CoA reductase reversible
   Acetoacetyl-CoA + H+ + NADPH -> (S)-3-hydroxybutanoyl-CoA(4-) + NADP+  (cytosol)
   Genes: (WP_000153121.1 or SAG0329_RS113395) or (SAG0329_RS113395 or WP_000153121.1)

5. succinate-semialdehyde dehydrogenase (NAD), reversible, EC 1.2.1.16, 1.2.1.24
   H2O + NAD+ + Succinic semialdehyde <-> 2 H+ + NADH + Succinate  (cytosol)
   Genes: SAG0329_RS119575

Genes: WP_000005481.1, SAG0329_RS115725, SAG0329_RS110855, SAG0329_RS110850, SAG0329_RS110840, SAG0329_RS110845, SAG0329_RS114010, WP_000153121.1, SAG0329_RS113395, SAG0329_RS119575

Subsystem: Butanoate metabolism